2702.100 (emmamglass/Gardnerella_Pangenome): genome-scale metabolic model of Gardnerella vaginalis
File 2702.100.sbml in the GitHub repository emmamglass/Gardnerella_Pangenome.

The model has 733 reactions, 794 metabolites and 445 genes. Metabolites by compartment: cytosol 750, extracellular 44.
The model file names no subsystems; reactions are grouped by the subsystem or pathway that their identifiers have in BiGG, VMH, KEGG or MetaCyc, so a group may be only a fragment of its pathway.

Subsystems (reactions, genes):
- Reactions with no subsystem: 101, 56
- Purine metabolism: 72, 73
- Exchange and demand reactions: 45, 0
- Transport: 43, 0
- Pyrimidine metabolism: 42, 52
- Fatty acid biosynthesis: 36, 5
- Cysteine and methionine metabolism: 20, 18
- Aminoacyl-tRNA biosynthesis: 19, 24
- Glycolysis / Gluconeogenesis: 17, 21
- Starch and sucrose metabolism: 15, 18
- Arginine and proline metabolism: 14, 10
- One carbon pool by folate: 14, 9
- Phenylalanine, tyrosine and tryptophan biosynthesis: 14, 15
- Porphyrin and chlorophyll metabolism: 13, 15
- Folate biosynthesis: 13, 7
- Glycine, serine and threonine metabolism: 13, 13
- Pentose phosphate pathway: 13, 18
- Nicotinate and nicotinamide metabolism: 12, 14
- Alanine, aspartate and glutamate metabolism: 11, 17
- Terpenoid backbone biosynthesis: 9, 7
- Amino sugar and nucleotide sugar metabolism: 9, 7
- Pantothenate and CoA biosynthesis: 8, 7
- Thiamine metabolism: 8, 6
- Peptidoglycan biosynthesis: 7, 12
- Phenylalanine metabolism: 7, 9
- Glycerophospholipid metabolism: 7, 6
- Selenocompound metabolism: 6, 15
- Drug metabolism - other enzymes: 6, 5
- Glycerolipid metabolism: 5, 8
- Galactose metabolism: 4, 6
- Riboflavin metabolism: 4, 3
- Valine, leucine and isoleucine degradation: 4, 3
- Lysine biosynthesis: 4, 7
- Propanoate metabolism: 4, 4
- Vitamin B6 metabolism: 4, 4
- Pyruvate metabolism: 4, 4
- Tyrosine metabolism: 4, 5
- Valine, leucine and isoleucine biosynthesis: 4, 3
- Limonene and pinene degradation: 4, 1
- Fructose and mannose metabolism: 3, 3
- Glutathione metabolism: 3, 2
- Methane metabolism: 3, 3
- Streptomycin biosynthesis: 3, 3
- Drug metabolism - cytochrome P450: 3, 1
- Citrate cycle (TCA cycle): 3, 4
- Carbon fixation in photosynthetic organisms: 3, 3
- Aminobenzoate degradation: 3, 2
- D-Glutamine and D-glutamate metabolism: 3, 3
- Inositol phosphate metabolism: 3, 1
- Ubiquinone and other terpenoid-quinone biosynthesis: 2, 3
- Nitrogen metabolism: 2, 6
- Taurine and hypotaurine metabolism: 2, 2
- Biotin metabolism: 2, 2
- Chloroalkane and chloroalkene degradation: 2, 4
- Naphthalene degradation: 2, 2
- Fatty Acid Degradation: 2, 3
- Glyoxylate and dicarboxylate metabolism: 2, 3
- D-Alanine metabolism: 2, 4
- Butanoate metabolism: 2, 2
- Histidine metabolism: 2, 1
- Cyanoamino acid metabolism: 2, 1
- Pentose and glucuronate interconversions: 1, 1
- Benzoate degradation: 1, 1
- N-Glycan biosynthesis: 1, 1
- Metabolism of xenobiotics by cytochrome P450: 1, 1
- Retinol metabolism: 1, 1
- molybdenum cofactor biosynthesis: 1, 3
- Sphingolipid metabolism: 1, 1
- Steroid hormone biosynthesis: 1, 1
- Sulfur metabolism: 1, 1
- Caprolactam degradation: 1, 1
- Zeatin biosynthesis: 1, 1
- ribose phosphorylation: 1, 1
- Nitrotoluene degradation: 1, 1
- Biosynthesis of ansamycins: 1, 1
- cyanate degradation: 1, 1
- Styrene degradation: 1, 1
- Tryptophan metabolism: 1, 1
- superpathway of seleno-compound metabolism: 1, 2
- Synthesis and degradation of ketone bodies: 1, 1
- Chlorocyclohexane and chlorobenzene degradation: 1, 1
- Fatty acid elongation: 1, 1
- Ascorbate and aldarate metabolism: 1, 1
- Butirosin and neomycin biosynthesis: 1, 1
- Phenylpropanoid biosynthesis: 1, 1
- enterobacterial common antigen biosynthesis: 1, 1
- Steroid biosynthesis: 1, 0
- superpathway of coenzyme A biosynthesis III (mammals): 1, 0
- hydrogen sulfide biosynthesis II (mammalian): 1, 0
- assimilatory sulfate reduction II: 1, 0
- superpathway of indole-3-acetate conjugate biosynthesis: 1, 0
- oleate biosynthesis III (cyanobacteria): 1, 0
- lovastatin biosynthesis: 1, 0
- sulfide oxidation IV (metazoa): 1, 0
- superpathway of chorismate metabolism: 1, 0
- superpathway of phospholipid biosynthesis I (bacteria): 1, 0
- sulfur oxidation II (Fe+3-dependent): 1, 0
- archaetidylserine and archaetidylethanolamine biosynthesis: 1, 0
- hydrogen sulfide biosynthesis I: 1, 0
- nitrite-dependent anaerobic methane oxidation: 1, 0
- hydrogen production I: 1, 0

Biomass reaction Biomass Reaction: 0.4 Protein biosynthesis + 0.15 RNA transcription + 0.05 DNA replication + 0.05 Lipid + 0.2 Cofactor Pool + 20 H2O + 20 ATP => Biomass + 20 ADP + 20 Phosphate